One subsystem of Lactobacillus rhamnosus strain Lrh10 (Tjmoutinho/Lactobacillus), a genome-scale metabolic model of Lacticaseibacillus rhamnosus: 3 reactions and 3 genes.
The model file names no subsystems; reactions are grouped by the subsystem or pathway that their identifiers have in BiGG, VMH, KEGG or MetaCyc, so a group may be only a fragment of its pathway.

- ACTN <=> (S)-Acetoin in the cytosol. (R)-Acetoin racemase (EC 5.1.2.4), encoded by 47715_._170_._peg_._1276.
- NADH + H+ + Butanal <=> NAD + n-Butanol in the cytosol. rxn02527 (EC 1.1.1.-), encoded by 47715_._170_._peg_._1142.
- ATP + CoA + Acetoacetate => PPi + AMP + H+ + Acetoacetyl-CoA in the cytosol. Acetoacetate:CoA ligase (AMP-forming) (EC 6.2.1.16), encoded by 47715_._170_._peg_._2024.

Genes: 47715_._170_._peg_._1276, 47715_._170_._peg_._1142, 47715_._170_._peg_._2024

Subsystem: Butanoate metabolism